Idiomarina_loihiensis_L2TR_SEED_model (yw595/SEED): Serine Biosynthesis
Organism: Idiomarina loihiensis L2TR
3 reactions and 5 genes.

reaction | equation | compartment | EC | gene rule | PMID
rxn01101: 3-Phospho-D-glycerate:NAD+ 2-oxidoreductase | NAD + 3-Phosphoglycerate <=> NADH + H+ + 3-Phosphonooxypyruvate | cytosol | 1.1.1.95 | peg.2091 | -
rxn02914: 3-Phosphoserine:2-oxoglutarate aminotransferase | 2-Oxoglutarate + phosphoserine <=> L-Glutamate + 3-Phosphonooxypyruvate | cytosol | 2.6.1.52 | peg.1611 | -
rxn00420: L-O-Phosphoserine phosphohydrolase | H2O + phosphoserine => Phosphate + L-Serine + H+ | cytosol | 3.1.3.3 | (peg.1827) or (peg.2583) or (peg.321) | -